A KEGG organism pathway
Organism: Tepidibacter hydrothermalis (Prokaryotes > Bacteria > Clostridia > Tepidibacter)
Projected from a reference pathway through KEGG orthologs, so not all of it need apply to this organism.

Reaction sequence 1
1. alpha-D-Glucose => alpha-D-Glucose 6-phosphate. ATP + alpha-D-Glucose <=> ADP + alpha-D-Glucose 6-phosphate (R01786, EC 2.7.1.2). Catalysed by glucokinase: P4S50_04960.
2. alpha-D-Glucose 6-phosphate <=> D-Fructose 6-phosphate (R13199, EC 5.3.1.9). Catalysed by glucose-6-phosphate isomerase: P4S50_02985.
3. D-Fructose 6-phosphate => D-Fructose 1,6-bisphosphate. ATP + D-Fructose 6-phosphate <=> ADP + D-Fructose 1,6-bisphosphate (R00756, EC 2.7.1.11). Catalysed by 6-phosphofructokinase 1: pfkA (P4S50_01780).
4. D-Fructose 1,6-bisphosphate <=> Glycerone phosphate + D-Glyceraldehyde 3-phosphate (R01068, EC 4.1.2.13). Catalysed by fructose-bisphosphate aldolase, class II: fba (P4S50_15565), fba (P4S50_15570).
5. Glycerone phosphate <=> D-Glyceraldehyde 3-phosphate. D-Glyceraldehyde 3-phosphate <=> Glycerone phosphate (R01015, EC 5.3.1.1). Catalysed by triosephosphate isomerase (TIM): tpiA (P4S50_04115).
6. D-Glyceraldehyde 3-phosphate <=> 3-Phospho-D-glyceroyl phosphate. D-Glyceraldehyde 3-phosphate + Orthophosphate + NAD+ <=> 3-Phospho-D-glyceroyl phosphate + NADH + H+ (R01061, EC 1.2.1.12). Catalysed by glyceraldehyde 3-phosphate dehydrogenase (phosphorylating): gap (P4S50_04105), gap (P4S50_10755).
7. 3-Phospho-D-glyceroyl phosphate <=> 3-Phospho-D-glycerate. ATP + 3-Phospho-D-glycerate <=> ADP + 3-Phospho-D-glyceroyl phosphate (R01512, EC 2.7.2.3). Catalysed by phosphoglycerate kinase: P4S50_04110.
8. 3-Phospho-D-glycerate <=> 2-Phospho-D-glycerate. 2-Phospho-D-glycerate <=> 3-Phospho-D-glycerate (R01518, EC 5.4.2.12). Catalysed by 2,3-bisphosphoglycerate-independent phosphoglycerate mutase: gpmI (P4S50_04120).
9. 2-Phospho-D-glycerate <=> Phosphoenolpyruvate. 2-Phospho-D-glycerate <=> Phosphoenolpyruvate + H2O (R00658, EC 4.2.1.11). Catalysed by enolase 1/2/3: eno (P4S50_04125).
10. Phosphoenolpyruvate => Pyruvate. ATP + Pyruvate <=> ADP + Phosphoenolpyruvate (R00200, EC 2.7.1.40). Catalysed by pyruvate kinase: pyk (P4S50_01785).

Reaction sequence 2
1. CO2 <=> CO. CO + H2O + 2 Oxidized ferredoxin <=> CO2 + 2 Reduced ferredoxin + 2 H+ (R07157, EC 1.2.7.4). Catalysed by anaerobic carbon-monoxide dehydrogenase catalytic subunit: cooS (P4S50_13930).
2. From the substrate of step 1: CO2 => Formate. CO2 + Hydrogen <=> Formate (R12754, EC 1.17.98.5). Catalysed by formate dehydrogenase (hydrogenase) / hydrogen-dependent carbon dioxide reductase: fdhF (P4S50_01330), fdhF (P4S50_01680); iron hydrogenase HydA2: P4S50_01340, P4S50_01695; FeS-containing electron transfer protein: P4S50_01335, P4S50_01345, P4S50_01690, P4S50_01700.
3. Formate + Tetrahydrofolate => 10-Formyltetrahydrofolate. Tetrahydrofolate + Formate + ATP <=> ADP + Orthophosphate + 10-Formyltetrahydrofolate (R00943, EC 6.3.4.3). Catalysed by formate--tetrahydrofolate ligase: P4S50_13920.
4. 10-Formyltetrahydrofolate => 5,10-Methenyltetrahydrofolate. 5,10-Methenyltetrahydrofolate + H2O <=> 10-Formyltetrahydrofolate + H+ (R01655, EC 3.5.4.9). Catalysed by methylenetetrahydrofolate dehydrogenase (NADP+) / methenyltetrahydrofolate cyclohydrolase: P4S50_13910; methenyltetrahydrofolate cyclohydrolase: P4S50_04695, P4S50_13915.
5. 5,10-Methenyltetrahydrofolate => 5,10-Methylenetetrahydrofolate. 5,10-Methylenetetrahydrofolate + NADP+ <=> 5,10-Methenyltetrahydrofolate + NADPH (R01220, EC 1.5.1.5). Catalysed by methylenetetrahydrofolate dehydrogenase (NADP+) / methenyltetrahydrofolate cyclohydrolase: P4S50_13910.
6. 5,10-Methylenetetrahydrofolate => 5-Methyltetrahydrofolate. 5-Methyltetrahydrofolate + NAD+ <=> 5,10-Methylenetetrahydrofolate + NADH + H+ (R07168, EC 1.5.1.54). Catalysed by methylenetetrahydrofolate reductase (NADH): P4S50_13900, P4S50_15630.
7. CO + 5-Methyltetrahydrofolate => Tetrahydrofolate + Acetyl-CoA. 5-Methyltetrahydrofolate + Co(I) corrinoid protein + H+ <=> Methyl-Co(III) corrinoid protein + Tetrahydrofolate (R02289, EC 2.1.1.258). Catalysed by 5-methyltetrahydrofolate corrinoid/iron sulfur protein methyltransferase: acsE (P4S50_13875). Then: Acetyl-CoA + Co(I) corrinoid protein + H+ <=> CO + Methyl-Co(III) corrinoid protein + CoA (R08433, EC 2.3.1.169). Catalysed by acetyl-CoA synthase: acsB (P4S50_13870). Alternatively: Tetrahydrofolate + Acetyl-CoA <=> 5-Methyltetrahydrofolate + CoA + CO (R10243, EC 2.1.1.258, 2.3.1.169). Catalysed by acetyl-CoA decarbonylase/synthase, CODH/ACS complex subunit delta: acsD (P4S50_13885); acetyl-CoA decarbonylase/synthase, CODH/ACS complex subunit gamma: acsC (P4S50_13880); acetyl-CoA synthase: acsB; 5-methyltetrahydrofolate corrinoid/iron sulfur protein methyltransferase: acsE.

Reaction sequence 3
1. D-Fructose 6-phosphate + D-Glyceraldehyde 3-phosphate <=> D-Erythrose 4-phosphate + D-Xylulose 5-phosphate (R01067, EC 2.2.1.1). Catalysed by transketolase: P4S50_00785, P4S50_00790.
2. D-Erythrose 4-phosphate + D-Fructose 6-phosphate <=> Sedoheptulose 7-phosphate + D-Glyceraldehyde 3-phosphate. Sedoheptulose 7-phosphate + D-Glyceraldehyde 3-phosphate <=> D-Erythrose 4-phosphate + D-Fructose 6-phosphate (R08575, EC 2.2.1.2). Catalysed by transaldolase: fsa (P4S50_00450).
3. Sedoheptulose 7-phosphate + D-Glyceraldehyde 3-phosphate <=> D-Ribose 5-phosphate + D-Xylulose 5-phosphate (R01641, EC 2.2.1.1). Catalysed by transketolase: P4S50_00785, P4S50_00790.
4. D-Xylulose 5-phosphate <=> D-Ribulose 5-phosphate. D-Ribulose 5-phosphate <=> D-Xylulose 5-phosphate (R01529, EC 5.1.3.1). Catalysed by ribulose-phosphate 3-epimerase: rpe (P4S50_11930).
5. D-Ribulose 5-phosphate <=> D-Ribose 5-phosphate. D-Ribose 5-phosphate <=> D-Ribulose 5-phosphate (R01056, EC 5.3.1.6). Catalysed by ribose 5-phosphate isomerase B: rpiB (P4S50_00550).

Reaction sequence 4
1. Glycine + Lipoylprotein <=> [Protein]-S8-aminomethyldihydrolipoyllysine + CO2 (R03425, EC 1.4.4.2). Catalysed by glycine cleavage system P protein (glycine dehydrogenase) subunit 1: gcvPA (P4S50_10965); glycine cleavage system P protein (glycine dehydrogenase) subunit 2: gcvPB (P4S50_10960).
2. [Protein]-S8-aminomethyldihydrolipoyllysine + Tetrahydrofolate <=> Dihydrolipoylprotein + 5,10-Methylenetetrahydrofolate + Ammonia (R04125, EC 2.1.2.10). Catalysed by glycine cleavage system T protein (aminomethyltransferase): gcvT (P4S50_10975).
3. Dihydrolipoylprotein => Lipoylprotein. Dihydrolipoylprotein + NAD+ <=> Lipoylprotein + NADH + H+ (R03815, EC 1.8.1.4). Catalysed by dihydrolipoyl dehydrogenase: lpdA (P4S50_02460), P4S50_13300, lpdA (P4S50_13895).
4. From the substrate of step 2: Glycine + Tetrahydrofolate => Ammonia + 5,10-Methylenetetrahydrofolate. Glycine + Tetrahydrofolate + NAD+ <=> 5,10-Methylenetetrahydrofolate + Ammonia + CO2 + NADH + H+ (R01221, EC 1.4.1.27). Catalysed by glycine cleavage system P protein (glycine dehydrogenase) subunit 1: gcvPA; glycine cleavage system P protein (glycine dehydrogenase) subunit 2: gcvPB; dihydrolipoyl dehydrogenase: lpdA, P4S50_13300; glycine cleavage system T protein (aminomethyltransferase): gcvT; glycine cleavage system H protein: gcvH (P4S50_10970), gcvH (P4S50_13865).

Reaction sequence 5
1. Oxaloacetate + Acetyl-CoA <=> Citrate. Citrate + CoA <=> Acetyl-CoA + H2O + Oxaloacetate (R00351, EC 2.3.3.3). Catalysed by citrate (Re)-synthase: P4S50_10710.
2. Citrate => Isocitrate. Citrate <=> cis-Aconitate + H2O (R01325, EC 4.2.1.3). Catalysed by aconitate hydratase: P4S50_10705. Then: Isocitrate <=> cis-Aconitate + H2O (R01900, EC 4.2.1.3). Catalysed by aconitate hydratase: P4S50_10705. Alternatively: Citrate <=> Isocitrate (R01324, EC 4.2.1.3). Catalysed by aconitate hydratase: P4S50_10705.
3. Isocitrate <=> 2-Oxoglutarate. Isocitrate + NAD+ <=> 2-Oxoglutarate + CO2 + NADH + H+ (R00709, EC 1.1.1.41). Catalysed by isocitrate dehydrogenase (NAD+): P4S50_10700.

Reaction sequence 6 (genes listed for only part of it)
1. Pyruvate + Thiamin diphosphate => 2-(alpha-Hydroxyethyl)thiamine diphosphate. Reaction R00014. No gene is listed for this step.
2. 2-(alpha-Hydroxyethyl)thiamine diphosphate + Enzyme N6-(lipoyl)lysine => [Dihydrolipoyllysine-residue acetyltransferase] S-acetyldihydrolipoyllysine + Thiamin diphosphate. Reaction R03270. No gene is listed for this step.
3. [Dihydrolipoyllysine-residue acetyltransferase] S-acetyldihydrolipoyllysine => Acetyl-CoA + Enzyme N6-(dihydrolipoyl)lysine. Reaction R02569. No gene is listed for this step.
* Alternative to steps 1-3: Pyruvate => Acetyl-CoA. Pyruvate + CoA + NAD+ <=> Acetyl-CoA + CO2 + NADH + H+ (R00209, EC 1.2.1.104). Catalysed by dihydrolipoyl dehydrogenase: lpdA, P4S50_13300. Alternatively: 2 Reduced ferredoxin + Acetyl-CoA + CO2 + 2 H+ <=> 2 Oxidized ferredoxin + Pyruvate + CoA (R01196, EC 1.2.7.1, 1.2.7.11). Catalysed by 2-oxoglutarate/2-oxoacid ferredoxin oxidoreductase subunit alpha: P4S50_08695, P4S50_17195; 2-oxoglutarate/2-oxoacid ferredoxin oxidoreductase subunit beta: P4S50_08690, P4S50_17190; pyruvate-ferredoxin/flavodoxin oxidoreductase: nifJ (P4S50_12405). Alternatively: Pyruvate + CoA + Oxidized flavodoxin <=> Acetyl-CoA + CO2 + Reduced flavodoxin (R10866, EC 1.2.8.1). Catalysed by pyruvate-ferredoxin/flavodoxin oxidoreductase: nifJ.
4. Enzyme N6-(dihydrolipoyl)lysine => Enzyme N6-(lipoyl)lysine. Enzyme N6-(dihydrolipoyl)lysine + NAD+ <=> Enzyme N6-(lipoyl)lysine + NADH + H+ (R07618, EC 1.8.1.4). Catalysed by dihydrolipoyl dehydrogenase: lpdA, P4S50_13300.

Reaction sequence 7
1. Acetyl-CoA <=> Acetyl phosphate. Acetyl-CoA + Orthophosphate <=> CoA + Acetyl phosphate (R00230, EC 2.3.1.8). Catalysed by putative phosphotransacetylase: P4S50_12410.
2. Acetyl phosphate <=> Acetate. ATP + Acetate <=> ADP + Acetyl phosphate (R00315, EC 2.7.2.1). Catalysed by acetate kinase: P4S50_11830.

Reaction sequence 8 (genes listed for only part of it)
1. CO2 + D-Ribulose 1,5-bisphosphate => 3-Phospho-D-glycerate. Reaction R00024. No gene is listed for this step.
2. 3-Phospho-D-glycerate <=> 3-Phospho-D-glyceroyl phosphate. Reaction R01512 (P4S50_04110), as in step 7 of reaction sequence 1.
3. 3-Phospho-D-glyceroyl phosphate <=> D-Glyceraldehyde 3-phosphate. Reaction R01061 (gap), as in step 6 of reaction sequence 1.
4. D-Glyceraldehyde 3-phosphate <=> Glycerone phosphate. Reaction R01015 (tpiA), as in step 5 of reaction sequence 1.
5. D-Glyceraldehyde 3-phosphate + Glycerone phosphate <=> D-Fructose 1,6-bisphosphate. Reaction R01068 (fba), as in step 4 of reaction sequence 1.
6. D-Fructose 1,6-bisphosphate => D-Fructose 6-phosphate. D-Fructose 1,6-bisphosphate + H2O <=> D-Fructose 6-phosphate + Orthophosphate (R00762, EC 3.1.3.11). Catalysed by fructose-1,6-bisphosphatase II: glpX (P4S50_00485), glpX (P4S50_00490).
7. D-Fructose 6-phosphate + D-Glyceraldehyde 3-phosphate <=> D-Erythrose 4-phosphate + D-Xylulose 5-phosphate. Reaction R01067 (P4S50_00785, P4S50_00790), as in step 1 of reaction sequence 3.
8. D-Erythrose 4-phosphate + Glycerone phosphate => Sedoheptulose 1,7-bisphosphate. Sedoheptulose 1,7-bisphosphate <=> Glycerone phosphate + D-Erythrose 4-phosphate (R01829, EC 4.1.2.13). Catalysed by fructose-bisphosphate aldolase, class II: fba.
9. From the product of step 7: D-Erythrose 4-phosphate + D-Fructose 6-phosphate <=> Sedoheptulose 7-phosphate + D-Glyceraldehyde 3-phosphate. Reaction R08575 (fsa), as in step 2 of reaction sequence 3.
10. From the product of step 8: Sedoheptulose 1,7-bisphosphate => Sedoheptulose 7-phosphate. Reaction R01845. No gene is listed for this step.
11. Sedoheptulose 7-phosphate + D-Glyceraldehyde 3-phosphate <=> D-Ribose 5-phosphate + D-Xylulose 5-phosphate. Reaction R01641 (P4S50_00785, P4S50_00790), as in step 3 of reaction sequence 3.
12. D-Ribose 5-phosphate <=> D-Ribulose 5-phosphate. Reaction R01056 (rpiB), as in step 5 of reaction sequence 3.
13. From the product of step 11: D-Xylulose 5-phosphate <=> D-Ribulose 5-phosphate. Reaction R01529 (rpe), as in step 4 of reaction sequence 3.
14. D-Ribulose 5-phosphate => D-Ribulose 1,5-bisphosphate. Reaction R01523. No gene is listed for this step.

Reaction sequence 9 (genes listed for only part of it)
1. beta-D-Glucose 6-phosphate => D-Glucono-1,5-lactone 6-phosphate. Reaction R02736 or R10907. No gene is listed for this step.
2. D-Glucono-1,5-lactone 6-phosphate => 6-Phospho-D-gluconate. Reaction R02035. No gene is listed for this step.
3. 6-Phospho-D-gluconate => D-Ribulose 5-phosphate. 6-Phospho-D-gluconate + NADP+ <=> D-Ribulose 5-phosphate + CO2 + NADPH + H+ (R01528, EC 1.1.1.44). Catalysed by 6-phosphogluconate dehydrogenase: gndA (P4S50_13355). Alternatively: 6-Phospho-D-gluconate + NAD+ <=> D-Ribulose 5-phosphate + CO2 + NADH + H+ (R10221, EC 1.1.1.343). Catalysed by 6-phosphogluconate dehydrogenase: gndA.
4. D-Ribulose 5-phosphate <=> D-Xylulose 5-phosphate. Reaction R01529 (rpe), as in step 4 of reaction sequence 3.
5. From the product of step 3: D-Ribulose 5-phosphate <=> D-Ribose 5-phosphate. Reaction R01056 (rpiB), as in step 5 of reaction sequence 3.
6. D-Ribose 5-phosphate + D-Xylulose 5-phosphate <=> Sedoheptulose 7-phosphate + D-Glyceraldehyde 3-phosphate. Reaction R01641 (P4S50_00785, P4S50_00790), as in step 3 of reaction sequence 3.
7. Sedoheptulose 7-phosphate + D-Glyceraldehyde 3-phosphate <=> D-Erythrose 4-phosphate + D-Fructose 6-phosphate. Reaction R08575 (fsa), as in step 2 of reaction sequence 3.
8. D-Erythrose 4-phosphate + D-Xylulose 5-phosphate <=> D-Fructose 6-phosphate + D-Glyceraldehyde 3-phosphate. Reaction R01067 (P4S50_00785, P4S50_00790), as in step 1 of reaction sequence 3.
9. D-Fructose 6-phosphate <=> alpha-D-Glucose 6-phosphate. Reaction R13199 (P4S50_02985), as in step 2 of reaction sequence 1.
10. alpha-D-Glucose 6-phosphate <=> beta-D-Glucose 6-phosphate (R02739, EC 5.3.1.9). Catalysed by glucose-6-phosphate isomerase: P4S50_02985.

Reaction sequence 10 (genes listed for only part of it)
1. Acetyl-CoA + Oxaloacetate <=> Citrate. Reaction R00351 (P4S50_10710), as in step 1 of reaction sequence 5.
2. Citrate => Isocitrate. Reaction R01325 (P4S50_10705), as in step 2 of reaction sequence 5. Then: Reaction R01900 (P4S50_10705), as in step 2 of reaction sequence 5. Alternatively: Reaction R01324 (P4S50_10705), as in step 2 of reaction sequence 5.
3. Isocitrate <=> 2-Oxoglutarate. Reaction R00709 (P4S50_10700), as in step 3 of reaction sequence 5.
4. 2-Oxoglutarate + Enzyme N6-(lipoyl)lysine => [Dihydrolipoyllysine-residue succinyltransferase] S-succinyldihydrolipoyllysine. Reaction R00621 then R03316 or R01700. No gene is listed for this step.
5. [Dihydrolipoyllysine-residue succinyltransferase] S-succinyldihydrolipoyllysine => Succinyl-CoA + Enzyme N6-(dihydrolipoyl)lysine. Reaction R02570. No gene is listed for this step.
6. Enzyme N6-(dihydrolipoyl)lysine => Enzyme N6-(lipoyl)lysine. Reaction R07618 (lpdA, P4S50_13300), as in step 4 of reaction sequence 6.
* Alternative to steps 4-5: 2-Oxoglutarate <=> Succinyl-CoA. 2 Reduced ferredoxin + Succinyl-CoA + CO2 + 2 H+ <=> 2 Oxidized ferredoxin + 2-Oxoglutarate + CoA (R01197, EC 1.2.7.11, 1.2.7.3). Catalysed by 2-oxoglutarate/2-oxoacid ferredoxin oxidoreductase subunit alpha: P4S50_08695, P4S50_17195; 2-oxoglutarate/2-oxoacid ferredoxin oxidoreductase subunit beta: P4S50_08690, P4S50_17190; 2-oxoglutarate ferredoxin oxidoreductase subunit delta: P4S50_08700, P4S50_17200; 2-oxoglutarate ferredoxin oxidoreductase subunit gamma: P4S50_08685, P4S50_17185.
7. Succinyl-CoA <=> Succinate. Succinyl-CoA + Acetate <=> Acetyl-CoA + Succinate (R10343, EC 2.8.3.18). Catalysed by succinyl-CoA:acetate CoA-transferase: P4S50_17410.
8. Succinate <=> Fumarate. Reaction R02164. No gene is listed for this step.
9. Fumarate <=> (S)-Malate. (S)-Malate <=> Fumarate + H2O (R01082, EC 4.2.1.2). Catalysed by fumarate hydratase subunit alpha: P4S50_11405; fumarate hydratase subunit beta: P4S50_11400.
10. (S)-Malate => Oxaloacetate. Reaction R00342 or R00361. No gene is listed for this step.

Reaction sequence 11 (genes listed for only part of it)
1. 3-Phospho-D-glycerate => 3-Phosphonooxypyruvate. 3-Phospho-D-glycerate + NAD+ <=> 3-Phosphonooxypyruvate + NADH + H+ (R01513, EC 1.1.1.95). Catalysed by D-3-phosphoglycerate dehydrogenase / 2-oxoglutarate reductase: serA (P4S50_13015).
2. 3-Phosphonooxypyruvate => O-Phospho-L-serine. Reaction R04173. No gene is listed for this step.
3. O-Phospho-L-serine => L-Serine. O-Phospho-L-serine + H2O <=> L-Serine + Orthophosphate (R00582, EC 3.1.3.3). Catalysed by phosphoserine phosphatase: P4S50_08300, P4S50_08675.

Reaction sequence 12 (genes listed for only part of it)
1. Propanoyl-CoA => (S)-Methylmalonyl-CoA. Reaction R01859. No gene is listed for this step.
2. (S)-Methylmalonyl-CoA => (R)-Methylmalonyl-CoA. (R)-Methylmalonyl-CoA <=> (S)-Methylmalonyl-CoA (R02765, EC 5.1.99.1). Catalysed by methylmalonyl-CoA/ethylmalonyl-CoA epimerase: mce (P4S50_17390).
3. (R)-Methylmalonyl-CoA <=> Succinyl-CoA (R00833, EC 5.4.99.2). Catalysed by methylmalonyl-CoA mutase, N-terminal domain: P4S50_17405; methylmalonyl-CoA mutase, C-terminal domain: P4S50_17400.

Further reactions
* Acetyl-CoA => Malonyl-CoA. ATP + Acetyl-CoA + HCO3- <=> ADP + Orthophosphate + Malonyl-CoA (R00742, EC 6.4.1.2). Catalysed by acetyl-CoA carboxylase, biotin carboxylase subunit: accC (P4S50_08630); acetyl-CoA carboxylase carboxyl transferase subunit alpha: P4S50_08620; acetyl-CoA carboxylase carboxyl transferase subunit beta: accD (P4S50_08625); acetyl-CoA carboxylase biotin carboxyl carrier protein: accB (P4S50_08635).
* Crotonoyl-CoA <=> (S)-3-Hydroxybutanoyl-CoA. (S)-3-Hydroxybutanoyl-CoA <=> Crotonoyl-CoA + H2O (R03026, EC 4.2.1.150). Catalysed by short-chain-enoyl-CoA hydratase: P4S50_05170.
* Acetoacetyl-CoA <=> Acetyl-CoA. 2 Acetyl-CoA <=> CoA + Acetoacetyl-CoA (R00238, EC 2.3.1.9). Catalysed by acetyl-CoA C-acetyltransferase: P4S50_04515, P4S50_05180.
* (2S)-Ethylmalonyl-CoA <=> (2R)-Ethylmalonyl-CoA (R09979, EC 5.1.99.1). Catalysed by methylmalonyl-CoA/ethylmalonyl-CoA epimerase: mce.
* Pyruvate => Phosphoenolpyruvate. ATP + Pyruvate + Orthophosphate <=> AMP + Phosphoenolpyruvate + Diphosphate (R00206, EC 2.7.9.1). Catalysed by pyruvate, orthophosphate dikinase: ppdK (P4S50_05970).
* Pyruvate => Oxaloacetate. ATP + Pyruvate + HCO3- <=> ADP + Orthophosphate + Oxaloacetate (R00344, EC 6.4.1.1). Catalysed by pyruvate carboxylase: P4S50_10555.
* Glycine => L-Serine. 5,10-Methylenetetrahydrofolate + Glycine + H2O <=> Tetrahydrofolate + L-Serine (R00945, EC 2.1.2.1). Catalysed by glycine hydroxymethyltransferase: P4S50_12715.
* (S)-Malate <=> Pyruvate. (S)-Malate + NAD+ <=> Pyruvate + CO2 + NADH + H+ (R00214, EC 1.1.1.38). Catalysed by malate dehydrogenase (oxaloacetate-decarboxylating): P4S50_00310, P4S50_11395.
* CO2 <=> Formylmethanofuran. Formylmethanofuran + 2 Oxidized ferredoxin + H2O <=> Methanofuran + 2 Reduced ferredoxin + CO2 + 2 H+ (R03015, EC 1.2.7.12). Catalysed by formylmethanofuran dehydrogenase subunit E: P4S50_01155.
* Acetyl-CoA => 5-Methyl-5,6,7,8-tetrahydromethanopterin. Acetyl-CoA + 5,6,7,8-Tetrahydromethanopterin <=> CoA + 5-Methyl-5,6,7,8-tetrahydromethanopterin + CO (R09096). Catalysed by acetyl-CoA decarbonylase/synthase, CODH/ACS complex subunit delta: acsD; acetyl-CoA decarbonylase/synthase, CODH/ACS complex subunit gamma: acsC.
* Propanoyl-CoA => Propenoyl-CoA. Electron-transferring flavoprotein + Propanoyl-CoA <=> Reduced electron-transferring flavoprotein + Propenoyl-CoA (R04432, EC 1.3.8.1). Catalysed by butyryl-CoA dehydrogenase: P4S50_14405, P4S50_18500.
* Dimethylamine => 2-(Methylthio)ethanesulfonate. Dimethylamine + Coenzyme M <=> 2-(Methylthio)ethanesulfonate + Methylamine (R09999, EC 2.1.1.247, 2.1.1.249). Catalysed by dimethylamine corrinoid protein: P4S50_03260.
* O-Acetyl-L-serine + Hydrogen sulfide => L-Cysteine. O-Acetyl-L-serine + Hydrogen sulfide <=> L-Cysteine + Acetate (R00897, EC 2.5.1.47). Catalysed by cysteine synthase: cysK (P4S50_10715), cysK (P4S50_19050).
* CO => Acetyl-CoA. Acetyl-CoA + Tetrahydrosarcinapterin <=> CoA + 5-Methyl-H4SPT + CO (R10219). Catalysed by acetyl-CoA decarbonylase/synthase, CODH/ACS complex subunit delta: acsD; acetyl-CoA decarbonylase/synthase, CODH/ACS complex subunit gamma: acsC.
* D-Ribose 5-phosphate <=> 5-Phospho-alpha-D-ribose 1-diphosphate. ATP + D-Ribose 5-phosphate <=> AMP + 5-Phospho-alpha-D-ribose 1-diphosphate (R01049, EC 2.7.6.1). Catalysed by ribose-phosphate pyrophosphokinase: P4S50_19860.
* Butanoyl-CoA => Crotonoyl-CoA. Butanoyl-CoA + FAD <=> FADH2 + Crotonoyl-CoA (R01175, EC 1.3.8.1). Catalysed by butyryl-CoA dehydrogenase: P4S50_14405, P4S50_18500.
* (S)-3-Hydroxybutanoyl-CoA <=> Acetoacetyl-CoA. (S)-3-Hydroxybutanoyl-CoA + NADP+ <=> Acetoacetyl-CoA + NADPH + H+ (R01976, EC 1.1.1.157). Catalysed by 3-hydroxybutyryl-CoA dehydrogenase: P4S50_05175.
* 2-Oxoglutarate => Succinyl-CoA. 2-Oxoglutarate + CoA + NAD+ <=> Succinyl-CoA + CO2 + NADH + H+ (R08549, EC 1.2.1.105). Catalysed by dihydrolipoyl dehydrogenase: lpdA, P4S50_13300.
* alpha-D-Glucose 6-phosphate <=> beta-D-Fructose 6-phosphate (R02740, EC 5.3.1.9). Catalysed by glucose-6-phosphate isomerase: P4S50_02985.
* L-Serine => Ammonia + Pyruvate. L-Serine <=> Pyruvate + Ammonia (R00220, EC 4.3.1.17, 4.3.1.19). Catalysed by L-serine dehydratase: sdaAB (P4S50_05535), sdaAA (P4S50_05540), P4S50_14110; threonine dehydratase: P4S50_03440, ilvA (P4S50_05525).
* Ammonia => Carbamoyl phosphate. ATP + Ammonia + HCO3- <=> ADP + Carbamoyl phosphate + H2O (R00150, EC 2.7.2.2). Catalysed by carbamate kinase: arcC (P4S50_17515).
* Formylmethanofuran => Formate. Formylmethanofuran + H2O <=> Formate + Methanofuran (R08060, EC 1.2.7.12). Catalysed by formylmethanofuran dehydrogenase subunit E: P4S50_01155.

This pathway is Carbon metabolism - Tepidibacter hydrothermalis.
KEGG pathway thyr01200
Class: Pathway map

Carbon metabolism is the most basic aspect of life. This map presents an overall view of central carbon metabolism, where the number of carbons is shown for each compound denoted by a circle, excluding a cofactor (CoA, CoM, THF, or THMPT) that is replaced by an asterisk. The map contains carbon utilization pathways of glycolysis (map00010), pentose phosphate pathway (map00030), and citrate cycle (map00020), and six known carbon fixation pathways (map00710 and map00720) as well as some pathways of methane metabolism (map00680). The six carbon fixation pathways are: (1) reductive pentose phosphate cycle (Calvin cycle) in plants and cyanobacteria that perform oxygenic photosynthesis, (2) reductive citrate cycle in photosynthetic green sulfur bacteria and some chemolithoautotrophs, (3) 3-hydroxypropionate bi-cycle in photosynthetic green nonsulfur bacteria, two variants of 4-hydroxybutyrate pathways in Crenarchaeota called (4) hydroxypropionate-hydroxybutyrate cycle and (5) dicarboxylate-hydroxybutyrate cycle, and (6) reductive acetyl-CoA pathway in methanogenic bacteria.

Modules complete in this genome
* Citrate cycle, first carbon oxidation, oxaloacetate => 2-oxoglutarate (M00010)
* Glycolysis, core module involving three-carbon compounds (M00002)
* PRPP biosynthesis, ribose-5P => PRPP (M00005)
* Glycolysis (Embden-Meyerhof pathway), glucose => pyruvate (M00001)
* Reductive acetyl-CoA pathway (Wood-Ljungdahl pathway) (M00377)
* Pentose phosphate pathway, non-oxidative phase, fructose-6P => ribose-5P (M00007)
* Glycine cleavage system (M00621)
* Phosphate acetyltransferase-acetate kinase pathway, acetyl-CoA => acetate (M00579)
* Pyruvate oxidation, pyruvate => acetyl-CoA (M00307)
